One subsystem of AGORA2 Comamonas terrigena NBRC 13299, a genome-scale metabolic model of Comamonas terrigena NBRC 13299, version 2.01: 3 reactions and 1 gene.

- Water + 1D-myo-inositol 1-phosphate(2-) -> myo-inositol + hydrogenphosphate in the cytosol. Myo-Inositol 1-Phosphatase (EC 3.1.3.25), encoded by msrA [CT3_RS13965].
- Water + 1D-myo-inositol 3-phosphate(2-) -> myo-inositol + hydrogenphosphate in the cytosol. Myo-Inositol 3-Phosphatase (EC 3.1.3.25), encoded by msrA [CT3_RS13965].
- Water + 1D-myo-inositol 4-phosphate(2-) -> myo-inositol + hydrogenphosphate in the cytosol. Myo-Inositol 4-Phosphatase (EC 3.1.3.25), encoded by msrA [CT3_RS13965].

Subsystem: Inositol phosphate metabolism